Path2Models BMID000000140254: Carbon fixation in photosynthetic organisms
Organism: Halobacterium salinarum (strain ATCC 700922 / JCM 11081 / NRC-1)
16 reactions and 13 genes.
The model assigns no subsystems; reactions are grouped by the KEGG pathway of their KEGG reaction, so a group may be only a fragment of its pathway. Arrows are two-way because the pipeline did not curate directions.

1. D-fructose-1,6-bisphosphate D-glyceraldehyde-3-phosphate-lyase (glycerone-phosphate-forming) (MNXR2184_i), EC 4.1.2.13
   D-fructofuranose 1,6-bisphosphate(4-) <=> D-glyceraldehyde 3-phosphate + glycerone phosphate  (intracellular)
   Genes: VNG_RS01225 [VNG0309C] or fba1 [VNG0683C]

2. D-glyceraldehyde-3-phosphate aldose-ketose-isomerase (MNXR5115_i), EC 5.3.1.1
   glycerone phosphate <=> D-glyceraldehyde 3-phosphate  (intracellular)
   Genes: tpiA [VNG1027G]

3. D-glyceraldehyde-3-phosphate:NAD+ oxidoreductase (phosphorylating) (MNXR2549_i), EC 1.2.1.12, 1.2.1.13, 1.2.1.59
   H(+) + NADH(2-) + 3-phosphonato-D-glyceroyl phosphate(4-) <=> D-glyceraldehyde 3-phosphate + NAD(+) + phosphate  (intracellular)
   Genes: VNG_RS00375 [VNG0095G] or VNG_RS05065 [VNG1297C]

4. D-glyceraldehyde-3-phosphate:NADP+ oxidoreductase (phosphorylating) (MNXR2550_i), EC 1.2.1.13, 1.2.1.59
   H(+) + 3-phosphonato-D-glyceroyl phosphate(4-) + NADPH <=> NADP(+) + D-glyceraldehyde 3-phosphate + phosphate  (intracellular)
   Genes: VNG_RS00375 [VNG0095G] or VNG_RS05065 [VNG1297C]

5. (S)-Malate:NADP+ oxidoreductase(oxaloacetate-decarboxylating) (MNXR3471_i), EC 1.1.1.38, 1.1.1.39, 1.1.1.40, 4.1.1.3
   CO(2) + pyruvate + NADPH <=> NADP(+) + (S)-malate  (intracellular)
   Genes: VNG_RS06300 [VNG1624G]

6. (S)-malate:NAD+ oxidoreductase (MNXR3464_i), EC 1.1.1.299, 1.1.1.37, 1.1.1.38
   H(+) + NADH(2-) + oxaloacetate <=> NAD(+) + (S)-malate  (intracellular)
   Genes: mdh [VNG2367G]

7. (S)-malate:NAD+ oxidoreductase (decarboxylating) (MNXR3470_i), EC 1.1.1.38, 1.1.1.39, 1.1.1.40, 4.1.1.3
   NAD(+) + (S)-malate <=> NADH(2-) + CO(2) + pyruvate  (intracellular)
   Genes: VNG_RS06300 [VNG1624G]

8. phosphate:oxaloacetate carboxy-lyase (adding phosphate;phosphoenolpyruvate-forming) (MNXR4381_i), EC 4.1.1.31
   H(+) + oxaloacetate + phosphate <=> CO(2) + H2O + phosphoenolpyruvate  (intracellular)
   Genes: ppcA [VNG2259C]

9. ATP:oxaloacetate carboxy-lyase (transphosphorylating;phosphoenolpyruvate-forming) (MNXR4383_i), EC 4.1.1.49
   CO(2) + ADP + phosphoenolpyruvate <=> ATP + oxaloacetate  (intracellular)
   Genes: ppcA [VNG2259C]

10. L-Aspartate:2-oxoglutarate aminotransferase (MNXR32641_i), EC 2.6.1.1
   oxaloacetate + L-glutamate <=> 2-oxoglutarate + L-aspartate(1-)  (intracellular)
   Genes: VNG_RS01960 [VNG0502G] or VNG_RS02490 [VNG0629G]

11. L-Alanine:2-oxoglutarate aminotransferase (MNXR32635_i), EC 2.6.1.2
   pyruvate + L-glutamate <=> 2-oxoglutarate + L-alanine zwitterion  (intracellular)
   Genes: VNG_RS01960 [VNG0502G] or VNG_RS02490 [VNG0629G]

12. (S)-malate:NADP+ oxidoreductase (MNXR3468_i), EC 1.1.1.299, 1.1.1.82
   H(+) + oxaloacetate + NADPH <=> NADP(+) + (S)-malate  (intracellular)
   Genes: mdh [VNG2367G]

13. Sedoheptulose 1,7-bisphosphate D-glyceraldehyde-3-phosphate-lyase (MNXR2186_i), EC 4.1.2.-, 4.1.2.13
   D-erythrose 4-phosphate(2-) + glycerone phosphate <=> sedoheptulose 1,7-bisphosphate(4-)  (intracellular)
   Genes: VNG_RS01225 [VNG0309C] or fba1 [VNG0683C]

14. D-Fructose-1,6-bisphosphate 1-phosphohydrolase (MNXR39683_i), EC 3.1.3.11
   H2O + D-fructofuranose 1,6-bisphosphate(4-) <=> beta-D-fructofuranose 6-phosphate(2-) + phosphate  (intracellular)
   Genes: VNG_RS02710 [VNG0684G]

15. ATP:3-phospho-D-glycerate 1-phosphotransferase (MNXR4189_i), EC 2.7.2.3
   3-phosphonato-D-glyceroyl phosphate(4-) + ADP <=> 3-phospho-D-glycerate + ATP  (intracellular)
   Genes: VNG_RS04765 [VNG1216G]

16. D-ribose-5-phosphate aldose-ketose-isomerase (MNXR55894_i), EC 5.3.1.20, 5.3.1.6
   D-ribulose 5-phosphate(2-) <=> D-ribose 5-phosphate  (intracellular)
   Genes: rpiA [VNG2272G]

Genes: VNG_RS01225, fba1, tpiA, VNG_RS02710, VNG_RS04765, VNG_RS00375, VNG_RS05065, mdh, rpiA, VNG_RS01960, VNG_RS02490, ppcA, VNG_RS06300